Dioxin degradation in Waddlia chondrophila (strain ATCC VR-1470 / WSU 86-1044)
Subsystem of Path2Models BMID000000141945, a genome-scale metabolic model of Waddlia chondrophila (strain ATCC VR-1470 / WSU 86-1044). It holds 1 reaction.
The model assigns no subsystems; reactions are grouped by the KEGG pathway of their KEGG reaction, so a group may be only a fragment of its pathway. Arrows are two-way because the pipeline did not curate directions.

reaction | equation | compartment | EC | gene rule | PMID
MNXR353_i: acetaldehyde:NAD+ oxidoreductase (CoA-acetylating) | H(+) + NADH(2-) + acetyl-CoA(4-) <=> CoA + acetaldehyde + NAD(+) | intracellular | 1.2.1.10 | - | -